AGORA2 Staphylococcus aureus subsp aureus CIG1750: Folate metabolism
Organism: Staphylococcus aureus subsp aureus CIG1750
24 reactions and 18 genes.

reaction | equation | compartment | EC | gene rule | PMID
ADCS: 4-amino-4-deoxychorismate synthase | chorismate + L-glutamine => 4-amino-4-deoxychorismate + L-glutamate | cytosol | 2.6.1.85 | 931439.3.1142_21.peg or 931439.3.1143_22.peg | -
ADCL: 4-aminobenzoate synthase | 4-amino-4-deoxychorismate => 4-Aminobenzoate + H+ + Pyruvate | cytosol | 4.1.3.38 | 931439.3.1144.peg | -
DHPS: dihydropteroate synthase | 2-Amino-4-hydroxy-6-hydroxymethyl-7,8-dihydropteridine + 4-Aminobenzoate => Dihydropteroate + H2O | cytosol | 2.5.1.15 | DH54_RS09540 | -
DHFS: dihydrofolate synthase | ATP + Dihydropteroate + L-glutamate => ADP + 7,8-Dihydrofolate + H+ + phosphate | cytosol | 6.3.2.12 | 931439.3.2350_11_19.peg | -
DHFOR2: dihydrofolate reductase | 7,8-Dihydrofolate + NADP+ <=> Folate + NADPH | cytosol | 1.5.1.3 | DH54_RS14080 | -
DHFR: Dihydrofolate Reductase | 7,8-Dihydrofolate + H+ + NADPH <=> NADP+ + 5,6,7,8-Tetrahydrofolate | cytosol | 1.5.1.3 | 931439.3.1884_12.peg | -
FPGS_tm: TetrahydrofolateL-glutamate gamma-ligase (ADP-forming) | ATP + L-glutamate + 5,6,7,8-Tetrahydrofolate => ADP + H+ + phosphate + Tetrahydrofolyl-[Glu](2) | cytosol | 6.3.2.17 | 931439.3.2350_11_19.peg | -
FTHFL: Formate-Tetrahydrofolate Ligase | ATP + Formate + 5,6,7,8-Tetrahydrofolate => 10-Formyltetrahydrofolate + ADP + phosphate | cytosol | 6.3.2.17 | DH54_RS16525 | -
FPGS7: Folylpolyglutamate Synthetase (10Fthf) | 10-Formyltetrahydrofolate + ATP + 4 L-glutamate => 10-formyltetrahydrofolate-[Glu](5) + ADP + 3 H2O + H+ + phosphate | cytosol | 6.3.2.17 | DH54_RS16180 and DH54_RS16180 | -
MTHFC: Methenyltetrahydrofolate Cyclohydrolase | H2O + 5,10-Methenyltetrahydrofolate <=> 10-Formyltetrahydrofolate + H+ | cytosol | 3.5.4.9 | DH54_RS16525 or (DH54_RS12020 and DH54_RS12020) | -
FOLD3: dihydropteroate synthase | 2-Amino-4-hydroxy-6-hydroxymethyl-7,8-dihydropteridine diphosphate + 4-Aminobenzoate => Dihydropteroate + Diphosphate | cytosol | 2.5.1.15 | 931439.3.938.peg | -
AKP1: alkaline phosphatase (Dihydroneopterin) | 7,8-dihydroneopterin 3-triphosphate(4-) + 3 H2O => Dihydroneopterin + 2 H+ + 3 phosphate | cytosol | 3.1.3.1 | DH54_RS07300 | -
DHNPA: dihydroneopterin aldolase | Dihydroneopterin => 2-Amino-4-hydroxy-6-hydroxymethyl-7,8-dihydropteridine + glycolaldehyde | cytosol | 4.1.2.25 | 931439.3.939_7.peg | -
HPPK: 2-amino-4-hydroxy-6-hydroxymethyldihydropteridine diphosphokinase | 2-Amino-4-hydroxy-6-hydroxymethyl-7,8-dihydropteridine + ATP => 2-Amino-4-hydroxy-6-hydroxymethyl-7,8-dihydropteridine diphosphate + AMP + H+ | cytosol | 2.7.6.3 | 931439.3.940.peg | -
DAPMDH: Meso-diaminopimelate D-dehydrogenase | meso-2,6-Diaminoheptanedioate + H2O + NADP+ <=> H+ + L-2-Amino-6-oxopimelate + NADPH + Ammonium | cytosol | 1.4.1.16 | 931439.3.1859.peg | -
DNTPPA: Dihydroneopterin triphosphate pyrophosphatase | 7,8-dihydroneopterin 3-triphosphate(4-) + H2O => Dihydroneopterin monophosphate + H+ + Diphosphate | cytosol | 3.6.1.- | - | -
DNMPPA: Dihydroneopterin monophosphate dephosphorylase | Dihydroneopterin monophosphate + H2O => Dihydroneopterin + phosphate | cytosol | 3.6.1.- | - | -
FTHFCL: 5-Formethyltetrahydrofolate Cyclo-Ligase | 5-formyltetrahydrofolate(2-) + ATP => ADP + 5,10-Methenyltetrahydrofolate + phosphate | cytosol | 6.3.3.2 | DH54_RS15605 | -
MTHFD: Methylenetetrahydrofolate Dehydrogenase (NADP) | 5,10-Methylenetetrahydrofolate + NADP+ <=> 5,10-Methenyltetrahydrofolate + NADPH | cytosol | 1.5.1.5 | DH54_RS12020 and DH54_RS12020 | -
METFR: methylenetetrahydrofolate reductase NADPH2 | 5-Methyltetrahydrofolate + NADP+ <=> 2 H+ + 5,10-Methylenetetrahydrofolate + NADPH | cytosol | 1.5.1.20 | DH54_RS14890 | -
r0120: GTP 7, 8-8, 9-Dihydrolase | GTP + H2O => Formamidopyrimidine nucleoside triphosphate | cytosol | 3.5.4.16 | DH54_RS09895 | -
r0775: Formamidopyrimidine Nucleoside Triphosphate 7, 8-8, 9-Dihydrolase | Formamidopyrimidine nucleoside triphosphate + H2O => 2,5-Diaminopyrimidine nucleoside triphosphate + Formate + H+ | cytosol | 3.5.4.16 | DH54_RS09895 | -
r0777: GTP 7, 8-8, 9-Dihydrolase | 2,5-Diaminopyrimidine nucleoside triphosphate => 2,5-Diamino-6-(5-triphosphoryl-3,4-trihydroxy-2-oxopentyl)- amino-4-oxopyrimidine | cytosol | 3.5.4.16 | DH54_RS09895 | -
r0708: 2-Amino-4-Hydroxy-6- (Erythro-1, 2, 3-Trihydroxypropyl) Dihydropteridine Triphosphate 7, 8-8, 9-Dihydrolase | 7,8-dihydroneopterin 3-triphosphate(4-) + H2O => 2,5-Diamino-6-(5-triphosphoryl-3,4-trihydroxy-2-oxopentyl)- amino-4-oxopyrimidine | cytosol | 3.5.4.16 | DH54_RS09895 | -

Genes: 931439.3.1144.peg, 931439.3.1142_21.peg, 931439.3.1143_22.peg, DH54_RS07300, 931439.3.1859.peg, DH54_RS14080, 931439.3.1884_12.peg, 931439.3.2350_11_19.peg, 931439.3.939_7.peg, DH54_RS09540, 931439.3.938.peg, DH54_RS16180, DH54_RS15605, DH54_RS16525, 931439.3.940.peg, DH54_RS14890, DH54_RS12020, DH54_RS09895